# Biosynthesis of secondary metabolites - Gorilla gorilla gorilla (western lowland gorilla) (part 3 of 3)
KEGG pathway ggo01110
Organism: Gorilla gorilla gorilla (western lowland gorilla) (Eukaryotes > Animals > Mammals > Primates)
Projected from a reference pathway through KEGG orthologs, so not all of it need apply to this organism.

Further reactions
  N6-(L-1,3-Dicarboxypropyl)-L-lysine <=> L-Lysine. N6-(L-1,3-Dicarboxypropyl)-L-lysine + NADP+ + H2O <=> L-Lysine + 2-Oxoglutarate + NADPH + H+ (R00716, EC 1.5.1.8). Catalysed by alpha-aminoadipic semialdehyde synthase: AASS.
  L-2-Aminoadipate <=> L-2-Aminoadipate 6-semialdehyde. L-2-Aminoadipate 6-semialdehyde + NAD+ + H2O <=> L-2-Aminoadipate + NADH + H+ (R03102, EC 1.2.1.31). Catalysed by aldehyde dehydrogenase family 7 member A1: ALDH7A1, 101149382.
  L-2-Aminoadipate <=> L-2-Aminoadipate 6-semialdehyde. L-2-Aminoadipate 6-semialdehyde + NADP+ + H2O <=> L-2-Aminoadipate + NADPH + H+ (R03103, EC 1.2.1.31). Catalysed by aldehyde dehydrogenase family 7 member A1: ALDH7A1, 101149382.
  Cephalosporin C <=> (7R)-7-(5-Carboxy-5-oxopentanoyl)aminocephalosporinate. Cephalosporin C + H2O + Oxygen <=> (7R)-7-(5-Carboxy-5-oxopentanoyl)aminocephalosporinate + Ammonia + Hydrogen peroxide (R07400, EC 1.4.3.3). Catalysed by D-amino-acid oxidase: DAO (101127462).
  S-Adenosyl-L-methionine <=> S-Adenosylmethioninamine. S-Adenosyl-L-methionine + H+ <=> S-Adenosylmethioninamine + CO2 (R00178, EC 4.1.1.50). Catalysed by S-adenosylmethionine decarboxylase: AMD1 (101137000).
  L-Arginine <=> Urea + L-Ornithine. L-Arginine + H2O <=> L-Ornithine + Urea (R00551, EC 3.5.3.1). Catalysed by arginase: ARG2 (101133624), ARG1 (101146743).
  L-Arginine <=> L-Citrulline. 2 L-Arginine + 4 Oxygen + 3 NADPH + 3 H+ <=> 2 Nitric oxide + 2 L-Citrulline + 3 NADP+ + 4 H2O (R00557, EC 1.14.13.39). Catalysed by nitric-oxide synthase, brain: NOS1 (101147071); nitric-oxide synthase, inducible: NOS2 (101134923); nitric-oxide synthase, endothelial: NOS3 (101128007).
  L-Arginine <=> Agmatine. L-Arginine <=> Agmatine + CO2 (R00566, EC 4.1.1.19). Catalysed by arginine decarboxylase: AZIN2 (101131512).
  Agmatine <=> Putrescine. Agmatine + H2O <=> Putrescine + Urea (R01157, EC 3.5.3.11). Catalysed by agmatinase: AGMAT (101130794).
  Propanoyl-CoA <=> (S)-Methylmalonyl-CoA. ATP + Propanoyl-CoA + HCO3- <=> ADP + Orthophosphate + (S)-Methylmalonyl-CoA (R01859, EC 6.4.1.3). Catalysed by propionyl-CoA carboxylase alpha subunit: PCCA (101127469); propionyl-CoA carboxylase beta subunit: PCCB (101137186).
  Isocitrate <=> 2-Oxoglutarate. Isocitrate + NAD+ <=> 2-Oxoglutarate + CO2 + NADH + H+ (R00709, EC 1.1.1.41). Catalysed by isocitrate dehydrogenase (NAD+): IDH3G (101126919), IDH3A (101135027), IDH3B (101141517).
  Isocitrate <=> Oxalosuccinate. Isocitrate + NADP+ <=> Oxalosuccinate + NADPH + H+ (R01899, EC 1.1.1.42). Catalysed by isocitrate dehydrogenase: IDH1 (101150530), IDH2 (101151172).
  Oxalosuccinate <=> 2-Oxoglutarate. Oxalosuccinate <=> 2-Oxoglutarate + CO2 (R00268, EC 1.1.1.42). Catalysed by isocitrate dehydrogenase: IDH1, IDH2.
  (S)-Malate <=> Fumarate. (S)-Malate <=> Fumarate + H2O (R01082, EC 4.2.1.2). Catalysed by fumarate hydratase, class II: FH (101127444).
  D-Glucose 1-phosphate <=> alpha-D-Glucose 6-phosphate (R00959, EC 5.4.2.2). Catalysed by phosphoglucomutase: PGM1 (101128874); phosphoglucomutase / phosphopentomutase: PGM2 (101131551).
  alpha-D-Glucose 6-phosphate <=> beta-D-Glucose 6-phosphate (R02739, EC 5.3.1.9). Catalysed by glucose-6-phosphate isomerase: GPI (101130880).
  beta-D-Glucose 6-phosphate <=> D-Glucono-1,5-lactone 6-phosphate. beta-D-Glucose 6-phosphate + NADP+ <=> D-Glucono-1,5-lactone 6-phosphate + NADPH + H+ (R02736, EC 1.1.1.363, 1.1.1.49). Catalysed by glucose-6-phosphate 1-dehydrogenase: G6PD (101145237); hexose-6-phosphate dehydrogenase: H6PD (101142424).
  D-Glucono-1,5-lactone 6-phosphate <=> 6-Phospho-D-gluconate. D-Glucono-1,5-lactone 6-phosphate + H2O <=> 6-Phospho-D-gluconate (R02035, EC 3.1.1.31). Catalysed by 6-phosphogluconolactonase: PGLS (101150102); hexose-6-phosphate dehydrogenase: H6PD.
  6-Phospho-D-gluconate <=> D-Ribulose 5-phosphate. 6-Phospho-D-gluconate + NADP+ <=> D-Ribulose 5-phosphate + CO2 + NADPH + H+ (R01528, EC 1.1.1.44). Catalysed by 6-phosphogluconate dehydrogenase: PGD (101151718).
  6-Phospho-D-gluconate <=> D-Ribulose 5-phosphate. 6-Phospho-D-gluconate + NAD+ <=> D-Ribulose 5-phosphate + CO2 + NADH + H+ (R10221, EC 1.1.1.343). Catalysed by 6-phosphogluconate dehydrogenase: PGD.
  beta-D-Glucose 6-phosphate <=> D-Glucono-1,5-lactone 6-phosphate. beta-D-Glucose 6-phosphate + NAD+ <=> D-Glucono-1,5-lactone 6-phosphate + NADH + H+ (R10907, EC 1.1.1.363). Catalysed by glucose-6-phosphate 1-dehydrogenase: G6PD.
  alpha-D-Glucose 6-phosphate <=> beta-D-Fructose 6-phosphate (R02740, EC 5.3.1.9). Catalysed by glucose-6-phosphate isomerase: GPI.
  alpha-D-Glucose 6-phosphate <=> D-Fructose 6-phosphate (R13199, EC 5.3.1.9). Catalysed by glucose-6-phosphate isomerase: GPI.
  D-Glucose 1-phosphate <=> D-Glucose 6-phosphate (R08639, EC 5.4.2.2). Catalysed by phosphoglucomutase: PGM1.
  D-Glucose 6-phosphate <=> D-Glucose. ATP + D-Glucose <=> ADP + D-Glucose 6-phosphate (R00299, EC 2.7.1.1, 2.7.1.2). Catalysed by hexokinase: HK2 (101125395), HKDC1 (101127052), HK1 (101131029), HK3 (101146050); glucokinase: GCK (101138839).
  D-Glucono-1,5-lactone <=> D-Gluconic acid. D-Glucono-1,5-lactone + H2O <=> D-Gluconic acid (R01519, EC 3.1.1.17). Catalysed by gluconolactonase: RGN (101127283).
  D-Gluconic acid <=> 6-Phospho-D-gluconate. ATP + D-Gluconic acid <=> ADP + 6-Phospho-D-gluconate (R01737, EC 2.7.1.12). Catalysed by gluconokinase: IDNK (101130668).
  D-Glucose 6-phosphate <=> D-Glucose. D-Glucose 6-phosphate + H2O <=> D-Glucose + Orthophosphate (R00303, EC 3.1.3.9). Catalysed by glucose-6-phosphatase: G6PC2 (101125519), G6PC3 (101128335), G6PC1 (101141013).
  D-Glucose 6-phosphate <=> D-Fructose 6-phosphate (R00771, EC 5.3.1.9). Catalysed by glucose-6-phosphate isomerase: GPI.
  D-Glucose 6-phosphate <=> 1D-myo-Inositol 3-phosphate (R07324, EC 5.5.1.4). Catalysed by myo-inositol-1-phosphate synthase: ISYNA1 (101131236).
  1D-myo-Inositol 3-phosphate <=> myo-Inositol. 1D-myo-Inositol 3-phosphate + H2O <=> myo-Inositol + Orthophosphate (R01187, EC 3.1.3.25). Catalysed by myo-inositol-1(or 4)-monophosphatase: IMPA2 (101130980), IMPA1 (101149175).
  Starch <=> D-Glucose 1-phosphate. Starch + Orthophosphate <=> Amylose + D-Glucose 1-phosphate (R02111, EC 2.4.1.1). Catalysed by glycogen phosphorylase: PYGM (101127065), PYGB (101128724), PYGL (101142962), 101145974; glycogen debranching enzyme: AGL (101124513).
  Starch <=> Maltose + Dextrin. Starch <=> Dextrin + Maltose (R02112, EC 3.2.1.1). Catalysed by alpha-amylase: AMY1C (101133335), AMY2B (109024914), AMY2A (109028988).
  Maltodextrin <=> Maltose. Maltodextrin + H2O <=> Maltose (R11262, EC 3.2.1.1). Catalysed by alpha-amylase: AMY1C, AMY2B, AMY2A.
  alpha,alpha-Trehalose <=> D-Glucose. alpha,alpha-Trehalose + H2O <=> 2 D-Glucose (R00010, EC 3.2.1.28). Catalysed by alpha,alpha-trehalase: TREH (101123930).
  Succinate <=> Succinyl-CoA. GTP + Succinate + CoA <=> GDP + Orthophosphate + Succinyl-CoA (R00432, EC 6.2.1.4). Catalysed by succinyl-CoA synthetase alpha subunit: SUCLG1 (101143056); succinyl-CoA synthetase beta subunit: SUCLG2 (101127943), SUCLA2 (101128782), 101147790.
  Succinate <=> Succinyl-CoA. ITP + Succinate + CoA <=> IDP + Orthophosphate + Succinyl-CoA (R00727, EC 6.2.1.4). Catalysed by succinyl-CoA synthetase alpha subunit: SUCLG1; succinyl-CoA synthetase beta subunit: SUCLG2, SUCLA2, 101147790.
  Succinate <=> Fumarate. Quinone + Succinate <=> Hydroquinone + Fumarate (R02164, EC 1.3.5.1). Catalysed by succinate dehydrogenase (ubiquinone) flavoprotein subunit: 101124208, SDHA (101141874); succinate dehydrogenase (ubiquinone) iron-sulfur subunit: SDHB (101131972); succinate dehydrogenase (ubiquinone) cytochrome b560 subunit: SDHC (101127794), 101129839, 101140424; succinate dehydrogenase (ubiquinone) membrane anchor subunit: 101141792, 101151822, SDHD (109028866).
  L-Threonine <=> Glycine. L-Threonine <=> Glycine + Acetaldehyde (R00751, EC 4.1.2.48). Catalysed by threonine aldolase: 115934703.
  L-Threonine <=> 2-Oxobutanoate. L-Threonine <=> 2-Oxobutanoate + Ammonia (R00996, EC 4.3.1.19). Catalysed by L-serine/L-threonine ammonia-lyase: SDS, SDSL.
  Fe-coproporphyrin III <=> Coproporphyrin III. Fe-coproporphyrin III + 2 H+ <=> Coproporphyrin III + Fe2+ (R11329, EC 4.99.1.9). Catalysed by protoporphyrin/coproporphyrin ferrochelatase: FECH.
  Aminofructose 6-phosphate <=> Iminoerythrose 4-phosphate. Aminofructose 6-phosphate + D-Ribose 5-phosphate <=> Iminoerythrose 4-phosphate + Sedoheptulose 7-phosphate (R06590, EC 2.2.1.1). Catalysed by transketolase: TKTL2, TKTL1, TKT.
  Cadaverine <=> 5-Aminopentanal. Cadaverine + H2O + Oxygen <=> 5-Aminopentanal + Ammonia + Hydrogen peroxide (R06740, EC 1.4.3.21). Catalysed by primary-amine oxidase: 101129658, AOC2, 101132030.
  AMP <=> ADP. ADP + H2O <=> AMP + Orthophosphate (R00122, EC 3.6.1.5). Catalysed by apyrase: ENTPD1, ENTPD3, ENTPD8.
  AMP <=> ADP. ATP + AMP <=> 2 ADP (R00127, EC 2.7.4.3). Catalysed by adenylate kinase: AK2 (101130176), 101132923, AK4 (101134257), AK7 (101137925), AK8 (101141557), AK1 (101144742), AK5 (101147878), 109025637; adenylate kinase: AK6 (101127496), 115934278; adenylate/nucleoside-diphosphate kinase: AK9.
  AMP <=> IMP. AMP + H2O <=> IMP + Ammonia (R00181, EC 3.5.4.6). Catalysed by AMP deaminase: AMPD2 (101125985), AMPD3 (101126353), AMPD1 (101144884).
  IMP <=> 1-(5'-Phosphoribosyl)-5-formamido-4-imidazolecarboxamide. IMP + H2O <=> 1-(5'-Phosphoribosyl)-5-formamido-4-imidazolecarboxamide (R01127, EC 3.5.4.10). Catalysed by phosphoribosylaminoimidazolecarboxamide formyltransferase / IMP cyclohydrolase: ATIC (101139509).
  IMP <=> Xanthosine 5'-phosphate. IMP + NAD+ + H2O <=> Xanthosine 5'-phosphate + NADH + H+ (R01130, EC 1.1.1.205). Catalysed by IMP dehydrogenase: IMPDH2 (101124914), IMPDH1 (101132321), 109024945.
  Xanthosine 5'-phosphate <=> Xanthine. Xanthosine 5'-phosphate + Diphosphate <=> Xanthine + 5-Phospho-alpha-D-ribose 1-diphosphate (R02142, EC 2.4.2.8). Catalysed by hypoxanthine phosphoribosyltransferase: HPRT1 (101131143).
  Xanthosine 5'-phosphate <=> Xanthosine. Xanthosine 5'-phosphate + H2O <=> Xanthosine + Orthophosphate (R02719, EC 3.1.3.5). Catalysed by 5'-nucleotidase: NT5C (101123971), NT5C2 (101137156), NT5DC4 (101140223), NT5M (101143716), NT5C1B (101151377), NT5C1A (109024223); 5'-nucleotidase: NT5E (101147235).
  Xanthosine <=> Xanthine. Xanthosine + Orthophosphate <=> Xanthine + alpha-D-Ribose 1-phosphate (R02297, EC 2.4.2.1). Catalysed by purine-nucleoside phosphorylase: PNP (101130944).
  AMP <=> ADP. Nucleoside triphosphate + AMP <=> NDP + ADP (R00333, EC 2.7.4.10). Catalysed by nucleoside-triphosphate--adenylate kinase: AK3 (101147145).
  L-Asparagine <=> L-Aspartate. L-Asparagine + H2O <=> L-Aspartate + Ammonia (R00485, EC 3.5.1.1). Catalysed by L-asparaginase / beta-aspartyl-peptidase: ASRGL1 (109024974).
  Sulfate <=> Adenylyl sulfate. ATP + Sulfate <=> Diphosphate + Adenylyl sulfate (R00529, EC 2.7.7.4). Catalysed by 3'-phosphoadenosine 5'-phosphosulfate synthase: PAPSS1 (101137700), PAPSS2 (101145127).
  L-Asparagine <=> L-Aspartate. ATP + L-Aspartate + L-Glutamine + H2O <=> AMP + Diphosphate + L-Asparagine + L-Glutamate (R00578, EC 6.3.5.4). Catalysed by asparagine synthase (glutamine-hydrolysing): ASNS (101126538).
  N-Acetylornithine <=> L-Ornithine. N-Acetylornithine + H2O <=> Acetate + L-Ornithine (R00669, EC 3.5.1.14). Catalysed by aminoacylase: ACY1 (129532583).
  (S)-Lactate <=> Pyruvate. (S)-Lactate + NAD+ <=> Pyruvate + NADH + H+ (R00703, EC 1.1.1.27). Catalysed by L-lactate dehydrogenase: 101132366, LDHB (101133720), LDHA (101137282), LDHC (101138644), LDHAL6B (101147209), LDHAL6A (101147645), 101148215.
  Ethanol <=> Acetaldehyde. Ethanol + NADP+ <=> Acetaldehyde + NADPH + H+ (R00746, EC 1.1.1.2). Catalysed by alcohol dehydrogenase (NADP+): AKR1A1 (101124639).
  Ethanol <=> Acetaldehyde. Ethanol + NAD+ <=> Acetaldehyde + NADH + H+ (R00754, EC 1.1.1.1). Catalysed by S-(hydroxymethyl)glutathione dehydrogenase / alcohol dehydrogenase: 101125574, ADH5 (101133633), 129534179, 129534225; alcohol dehydrogenase 1/7: 101136823, ADH7 (101137815), 101142845, ADH1B (115930140); alcohol dehydrogenase 6: ADH6 (101134316).
  5-Phosphoribosylamine <=> 5-Phospho-alpha-D-ribose 1-diphosphate. 5-Phosphoribosylamine + Diphosphate + L-Glutamate <=> L-Glutamine + 5-Phospho-alpha-D-ribose 1-diphosphate + H2O (R01072, EC 2.4.2.14). Catalysed by amidophosphoribosyltransferase: PPAT (101132390).
  L-Leucine <=> 4-Methyl-2-oxopentanoate. L-Leucine + 2-Oxoglutarate <=> 4-Methyl-2-oxopentanoate + L-Glutamate (R01090, EC 2.6.1.42). Catalysed by branched-chain amino acid aminotransferase: BCAT1, BCAT2.
  Butanoyl-CoA <=> Crotonoyl-CoA. Butanoyl-CoA + FAD <=> FADH2 + Crotonoyl-CoA (R01175, EC 1.3.3.6, 1.3.8.1, 1.3.8.7). Catalysed by acyl-CoA oxidase: ACOX1, ACOX3; butyryl-CoA dehydrogenase: ACADS (101139640); acyl-CoA dehydrogenase: ACADM (101139967); short-chain 2-methylacyl-CoA dehydrogenase: ACADSB (101132470).
  alpha-D-Glucose <=> beta-D-Glucose (R01602, EC 5.1.3.3). Catalysed by aldose 1-epimerase: GALM (101135705).
  beta-D-Glucose <=> beta-D-Glucose 6-phosphate. ATP + beta-D-Glucose <=> ADP + beta-D-Glucose 6-phosphate (R01600, EC 2.7.1.1, 2.7.1.2). Catalysed by hexokinase: HK2, HKDC1, HK1, HK3; glucokinase: GCK.
  beta-D-Glucose <=> beta-D-Glucose 6-phosphate. beta-D-Glucose + ADP <=> beta-D-Glucose 6-phosphate + AMP (R09086, EC 2.7.1.147). Catalysed by ADP-dependent glucokinase: ADPGK (101140731).
  alpha-D-Glucose <=> alpha-D-Glucose 6-phosphate. ATP + alpha-D-Glucose <=> ADP + alpha-D-Glucose 6-phosphate (R01786, EC 2.7.1.1, 2.7.1.2). Catalysed by hexokinase: HK2, HKDC1, HK1, HK3; glucokinase: GCK.
  (S)-3-Hydroxybutanoyl-CoA <=> Acetoacetyl-CoA. (S)-3-Hydroxybutanoyl-CoA + NAD+ <=> Acetoacetyl-CoA + NADH + H+ (R01975, EC 1.1.1.35). Catalysed by 3-hydroxyacyl-CoA dehydrogenase: HADH (101139662); enoyl-CoA hydratase / 3-hydroxyacyl-CoA dehydrogenase / 3,2-trans-enoyl-CoA isomerase: EHHADH (101130472).
  2-Hexaprenyl-3-methyl-5-hydroxy-6-methoxy-1,4-benzoquinone <=> Ubiquinone-6. 2-Hexaprenyl-3-methyl-5-hydroxy-6-methoxy-1,4-benzoquinone + S-Adenosyl-L-methionine <=> Ubiquinone-6 + S-Adenosyl-L-homocysteine (R02175, EC 2.1.1.64). Catalysed by polyprenyldihydroxybenzoate methyltransferase / 3-demethylubiquinol 3-O-methyltransferase: COQ3.
  Bilirubin <=> Bilirubin beta-diglucuronide. 2 UDP-glucuronate + Bilirubin <=> 2 UDP + Bilirubin beta-diglucuronide (R02389, EC 2.4.1.17). Catalysed by glucuronosyltransferase: UGT2B17 (101133016), UGT2B15 (101133387), 101135156, 101135980, 101139531, 101140249, 101140616, UGT2B4 (101141374), UGT2A2 (101141727), 101145885, 101146232, UGT1A6 (101146584), 109026641, 115934305, 115934311.
  Bilirubin beta-diglucuronide <=> D-Urobilinogen. Bilirubin beta-diglucuronide + 2 H2O + 3 Reduced acceptor <=> D-Urobilinogen + 2 D-Glucuronate + 3 Acceptor (R04979, EC 3.2.1.31). Catalysed by beta-glucuronidase: GUSB (101141521).
  Bilirubin <=> Biliverdin. Bilirubin + NAD+ <=> Biliverdin + NADH + H+ (R02391, EC 1.3.1.24). Catalysed by biliverdin reductase: BLVRA (101145695); biliverdin reductase / flavin reductase: BLVRB (101142015).
  Bilirubin <=> Biliverdin. Bilirubin + NADP+ <=> Biliverdin + NADPH + H+ (R02393, EC 1.3.1.24). Catalysed by biliverdin reductase: BLVRA; biliverdin reductase / flavin reductase: BLVRB.
  Prunasin <=> Mandelonitrile. Prunasin + H2O <=> Mandelonitrile + D-Glucose (R02558, EC 3.2.1.21). Catalysed by beta-glucosidase: 101132889.
  Long-chain acyl-CoA <=> Long-chain fatty acid. Long-chain acyl-CoA + H2O <=> Long-chain fatty acid + CoA (R09450, EC 3.1.2.2). Catalysed by acyl-coenzyme A thioesterase 1/2/4: ACOT2 (101139031), ACOT4 (101139653); acyl-coenzyme A thioesterase THEM4: 101126259, THEM4 (101140561); acyl-coenzyme A thioesterase 7: ACOT7 (101126562), 101140727; acyl-coenzyme A thioesterase THEM5: THEM5 (101139248).
  Long-chain acyl-CoA <=> Long-chain alcohol. Long-chain acyl-CoA + 2 NADPH + 2 H+ <=> Long-chain alcohol + 2 NADP+ + CoA (R10104, EC 1.2.1.84). Catalysed by alcohol-forming fatty acyl-CoA reductase: FAR2 (101130936), FAR1 (101145992).
  Prunasin <=> Amygdalin. Prunasin + D-Glucose <=> Amygdalin + H2O (R02985, EC 3.2.1.21). Catalysed by beta-glucosidase: 101132889.
  (S)-3-Hydroxybutanoyl-CoA <=> Crotonoyl-CoA. (S)-3-Hydroxybutanoyl-CoA <=> Crotonoyl-CoA + H2O (R03026, EC 4.2.1.17). Catalysed by enoyl-CoA hydratase: ECHS1 (101144756); enoyl-CoA hydratase / 3-hydroxyacyl-CoA dehydrogenase / 3,2-trans-enoyl-CoA isomerase: EHHADH; enoyl-CoA hydratase / long-chain 3-hydroxyacyl-CoA dehydrogenase: HADHA (101143053).
  (S)-2-Methylbutanoyl-CoA <=> 2-Methylbut-2-enoyl-CoA. (S)-2-Methylbutanoyl-CoA + Acceptor <=> 2-Methylbut-2-enoyl-CoA + Reduced acceptor (R03172, EC 1.3.8.1, 1.3.8.5, 1.3.8.7). Catalysed by butyryl-CoA dehydrogenase: ACADS; acyl-CoA dehydrogenase: ACADM; short-chain 2-methylacyl-CoA dehydrogenase: ACADSB.
  Links (S)-2-Methylbutanoyl-CoA and CoA. (S)-2-Methylbutanoyl-CoA + Enzyme N6-(dihydrolipoyl)lysine <=> CoA + [Dihydrolipoyllysine-residue (2-methylpropanoyl)transferase] S-(2-methylbutanoyl)dihydrolipoyllysine (R03174, EC 2.3.1.168). Catalysed by 2-oxoisovalerate dehydrogenase E2 component (dihydrolipoyl transacylase): DBT (101149784).
  Lathosterol <=> 5alpha-Cholest-8-en-3beta-ol (R03353, EC 5.3.3.5). Catalysed by cholestenol Delta-isomerase: EBP.
  Calcidiol <=> Vitamin D3. Calcidiol + [Oxidized NADPH---hemoprotein reductase] + H2O <=> Vitamin D3 + [Reduced NADPH---hemoprotein reductase] + Oxygen (R03611, EC 1.14.14.24). Catalysed by vitamin D 25-hydroxylase: CYP2R1 (101150033).
  5-Phosphoribosylamine <=> 5'-Phosphoribosylglycinamide. ATP + 5-Phosphoribosylamine + Glycine <=> ADP + Orthophosphate + 5'-Phosphoribosylglycinamide (R04144, EC 6.3.4.13). Catalysed by phosphoribosylamine--glycine ligase / phosphoribosylglycinamide formyltransferase / phosphoribosylformylglycinamidine cyclo-ligase: GART (101142154).
  5'-Phosphoribosylglycinamide <=> 5'-Phosphoribosyl-N-formylglycinamide. 10-Formyltetrahydrofolate + 5'-Phosphoribosylglycinamide <=> Tetrahydrofolate + 5'-Phosphoribosyl-N-formylglycinamide (R04325, EC 2.1.2.2). Catalysed by phosphoribosylamine--glycine ligase / phosphoribosylglycinamide formyltransferase / phosphoribosylformylglycinamidine cyclo-ligase: GART.
  5'-Phosphoribosyl-N-formylglycinamide <=> 2-(Formamido)-N1-(5'-phosphoribosyl)acetamidine. ATP + 5'-Phosphoribosyl-N-formylglycinamide + L-Glutamine + H2O <=> ADP + Orthophosphate + 2-(Formamido)-N1-(5'-phosphoribosyl)acetamidine + L-Glutamate (R04463, EC 6.3.5.3). Catalysed by phosphoribosylformylglycinamidine synthase: PFAS (101150570).
  2-(Formamido)-N1-(5'-phosphoribosyl)acetamidine <=> Aminoimidazole ribotide. ATP + 2-(Formamido)-N1-(5'-phosphoribosyl)acetamidine <=> ADP + Orthophosphate + Aminoimidazole ribotide (R04208, EC 6.3.3.1). Catalysed by phosphoribosylamine--glycine ligase / phosphoribosylglycinamide formyltransferase / phosphoribosylformylglycinamidine cyclo-ligase: GART.
  1-(5-Phospho-D-ribosyl)-5-amino-4-imidazolecarboxylate <=> Aminoimidazole ribotide. 1-(5-Phospho-D-ribosyl)-5-amino-4-imidazolecarboxylate <=> Aminoimidazole ribotide + CO2 (R04209, EC 4.1.1.21). Catalysed by phosphoribosylaminoimidazole carboxylase / phosphoribosylaminoimidazole-succinocarboxamide synthase: PAICS (101132763).
  1-(5-Phospho-D-ribosyl)-5-amino-4-imidazolecarboxylate <=> 1-(5'-Phosphoribosyl)-5-amino-4-(N-succinocarboxamide)-imidazole. ATP + 1-(5-Phospho-D-ribosyl)-5-amino-4-imidazolecarboxylate + L-Aspartate <=> ADP + Orthophosphate + 1-(5'-Phosphoribosyl)-5-amino-4-(N-succinocarboxamide)-imidazole (R04591, EC 6.3.2.6). Catalysed by phosphoribosylaminoimidazole carboxylase / phosphoribosylaminoimidazole-succinocarboxamide synthase: PAICS.
  1-(5'-Phosphoribosyl)-5-amino-4-(N-succinocarboxamide)-imidazole <=> 1-(5'-Phosphoribosyl)-5-amino-4-imidazolecarboxamide. 1-(5'-Phosphoribosyl)-5-amino-4-(N-succinocarboxamide)-imidazole <=> Fumarate + 1-(5'-Phosphoribosyl)-5-amino-4-imidazolecarboxamide (R04559, EC 4.3.2.2). Catalysed by adenylosuccinate lyase: ADSL (101147732).
  1-(5'-Phosphoribosyl)-5-amino-4-imidazolecarboxamide <=> 1-(5'-Phosphoribosyl)-5-formamido-4-imidazolecarboxamide. 10-Formyltetrahydrofolate + 1-(5'-Phosphoribosyl)-5-amino-4-imidazolecarboxamide <=> Tetrahydrofolate + 1-(5'-Phosphoribosyl)-5-formamido-4-imidazolecarboxamide (R04560, EC 2.1.2.3). Catalysed by phosphoribosylaminoimidazolecarboxamide formyltransferase / IMP cyclohydrolase: ATIC.
  (2S,3S)-3-Hydroxy-2-methylbutanoyl-CoA <=> 2-Methylacetoacetyl-CoA. (2S,3S)-3-Hydroxy-2-methylbutanoyl-CoA + NAD+ <=> 2-Methylacetoacetyl-CoA + NADH + H+ (R04203, EC 1.1.1.178, 1.1.1.35). Catalysed by 3-hydroxyacyl-CoA dehydrogenase: HADH; enoyl-CoA hydratase / 3-hydroxyacyl-CoA dehydrogenase / 3,2-trans-enoyl-CoA isomerase: EHHADH; 3-hydroxyacyl-CoA dehydrogenase / 3-hydroxy-2-methylbutyryl-CoA dehydrogenase: HSD17B10 (101130538).
  (2S,3S)-3-Hydroxy-2-methylbutanoyl-CoA <=> 2-Methylbut-2-enoyl-CoA. (2S,3S)-3-Hydroxy-2-methylbutanoyl-CoA <=> 2-Methylbut-2-enoyl-CoA + H2O (R04204, EC 4.2.1.17). Catalysed by enoyl-CoA hydratase: ECHS1; enoyl-CoA hydratase / 3-hydroxyacyl-CoA dehydrogenase / 3,2-trans-enoyl-CoA isomerase: EHHADH; enoyl-CoA hydratase / long-chain 3-hydroxyacyl-CoA dehydrogenase: HADHA.
  Lathosterol <=> 7-Dehydrocholesterol. Lathosterol + 2 Ferrocytochrome b5 + Oxygen + 2 H+ <=> 7-Dehydrocholesterol + 2 Ferricytochrome b5 + 2 H2O (R07215, EC 1.14.19.20). Catalysed by Delta7-sterol 5-desaturase: SC5D.
  1,7-Dimethylxanthine <=> Caffeine. Caffeine + NADPH + Oxygen + H+ <=> 1,7-Dimethylxanthine + NADP+ + Formaldehyde + H2O (R07939, EC 1.14.14.1). Catalysed by cytochrome P450 family 1 subfamily A2: CYP1A2 (101130358).
  1,7-Dimethylxanthine <=> 5-Acetylamino-6-formylamino-3-methyluracil (R07940, EC 2.3.1.5). Catalysed by arylamine N-acetyltransferase: NAT1 (101150362), NAT2 (101152545).
  1,7-Dimethylxanthine <=> 1,7-Dimethyluric acid. 1,7-Dimethylxanthine + Oxygen + H2O <=> 1,7-Dimethyluric acid + Hydrogen peroxide (R07977, EC 1.17.3.2). Catalysed by xanthine dehydrogenase/oxidase: XDH (101138402).
  alpha-D-Glucose <=> alpha-D-Glucose 6-phosphate. alpha-D-Glucose + ADP <=> alpha-D-Glucose 6-phosphate + AMP (R09085, EC 2.7.1.147). Catalysed by ADP-dependent glucokinase: ADPGK.
  Very-long-chain (3R)-3-hydroxyacyl-CoA <=> Very-long-chain 3-oxoacyl-CoA. Very-long-chain (3R)-3-hydroxyacyl-CoA + NADP+ <=> Very-long-chain 3-oxoacyl-CoA + NADPH + H+ (R10826, EC 1.1.1.330). Catalysed by 17beta-estradiol 17-dehydrogenase / very-long-chain 3-oxoacyl-CoA reductase: HSD17B12 (101126579).
  Very-long-chain (3R)-3-hydroxyacyl-CoA <=> Very-long-chain trans-2,3-dehydroacyl-CoA. Very-long-chain (3R)-3-hydroxyacyl-CoA <=> Very-long-chain trans-2,3-dehydroacyl-CoA + H2O (R10827, EC 4.2.1.134). Catalysed by very-long-chain (3R)-3-hydroxyacyl-CoA dehydratase: HACD3 (101127709), HACD4 (101136535), HACD2 (101151156), HACD1 (109028458).
  Very-long-chain trans-2,3-dehydroacyl-CoA <=> Very-long-chain acyl-CoA. Very-long-chain acyl-CoA + NADP+ <=> Very-long-chain trans-2,3-dehydroacyl-CoA + NADPH + H+ (R10828, EC 1.3.1.93). Catalysed by very-long-chain enoyl-CoA reductase: TECR (109025468).
  UDP-glucose <=> D-Glucose 1-phosphate. UDP-glucose + H2O <=> UMP + D-Glucose 1-phosphate (R00287, EC 3.6.1.9). Catalysed by ectonucleotide pyrophosphatase/phosphodiesterase family member 1/3: ENPP3 (101147838), ENPP1 (101151928).
  UDP-glucose <=> D-Glucose 1-phosphate. UTP + D-Glucose 1-phosphate <=> Diphosphate + UDP-glucose (R00289, EC 2.7.7.9). Catalysed by UTP--glucose-1-phosphate uridylyltransferase: UGP2 (101138025).
  UDP-glucose <=> Amylose. UDP-glucose + Amylose <=> UDP + Amylose (R00292, EC 2.4.1.11). Catalysed by glycogen synthase: GYS2 (101131537), GYS1 (101132203); glycogenin: GYG1 (101130219), GYG2 (101153384).
  D-Fructose <=> D-Fructose 6-phosphate. ATP + D-Fructose <=> ADP + D-Fructose 6-phosphate (R00760, EC 2.7.1.1). Catalysed by hexokinase: HK2, HKDC1, HK1, HK3.
  Sucrose <=> D-Fructose. Sucrose + H2O <=> D-Fructose + D-Glucose (R00801, EC 3.2.1.10, 3.2.1.20, 3.2.1.48). Catalysed by sucrase-isomaltase: SI (101135022); maltase-glucoamylase: MGAM (101127404), MGAM2 (101131000), MGAM2 (134756356); lysosomal alpha-glucosidase: GAA (101141259).
  (S)-3-Methyl-2-oxopentanoic acid + Enzyme N6-(lipoyl)lysine <=> [Dihydrolipoyllysine-residue (2-methylpropanoyl)transferase] S-(2-methylbutanoyl)dihydrolipoyllysine + CO2 (R04225, EC 1.2.4.4). Catalysed by 2-oxoisovalerate dehydrogenase E1 component subunit alpha: BCKDHA (101128832); 2-oxoisovalerate dehydrogenase E1 component subunit beta: BCKDHB (101132793).
  Episterol + 2 Ferrocytochrome b5 + Oxygen + 2 H+ <=> 5,7,24(28)-Ergostatrienol + 2 Ferricytochrome b5 + 2 H2O (R07505). Catalysed by Delta7-sterol 5-desaturase: SC5D.
  Enzyme N6-(dihydrolipoyl)lysine + NAD+ <=> Enzyme N6-(lipoyl)lysine + NADH + H+ (R07618, EC 1.8.1.4). Catalysed by dihydrolipoyl dehydrogenase: DLD.

Other genes on the map
  PDHX (101137782): pyruvate dehydrogenase protein X component, mitochondrial isoform X1 [K13997]
  BPNT2 (101126664): inositol monophosphatase 3 [K15759; EC 3.1.3.7]

Modules complete in this genome
  C10-C20 isoprenoid biosynthesis, non-plant eukaryotes (M00367)
  C5 isoprenoid biosynthesis, mevalonate pathway (M00095)
  Heme biosynthesis, animals and fungi, glycine => heme (M00868)
